Abiotrophia defectiva ATCC 49176 (MrKort/sbml-glpk_converter): Unassigned
Organism: Abiotrophia defectiva ATCC 49176
5 reactions and 6 genes.

- proton + Oxaloacetate => carbon dioxide + pyruvate in the cytosol. oxaloacetate decarboxylase (EC 1.1.1.38, 1.1.1.40, 4.1.1.3), encoded by 592010.4.peg.234 or 592010.4.peg.233.
- Water + Nicotinamide adenine dinucleotide + D-Glyceraldehyde <=> 2 proton + Nicotinamide adenine dinucleotide - reduced + D-glycerate in the cytosol. D-Glyceraldehyde:NAD+ oxidoreductase Glycerolipid metabolism EC:1.2.1.3, encoded by 592010.4.peg.2503.
- ATP + D-glycerate => proton + ADP + 3-Phospho-D-glycerate in the cytosol. ATP:(R)-glycerate 3-phosphotransferase Glycine, serine and threonine metabolism EC:2.7.1.31, encoded by 592010.4.peg.2338 or 592010.4.peg.2484.
- Nicotinamide adenine dinucleotide phosphate + Isocitrate <=> proton + Nicotinamide adenine dinucleotide phosphate - reduced + oxalatosuccinate(3-) in the cytosol. Isocitrate:NADP+ oxidoreductase (decarboxylating) Citrate cycle (TCA cycle) EC:1.1.1.42, encoded by 592010.4.peg.862.
- proton + oxalatosuccinate(3-) => 2-Oxoglutarate + carbon dioxide in the cytosol. Oxalosuccinate:NADP+ oxidoreductase (decarboxylating) Citrate cycle (TCA cycle) EC:1.1.1.42, encoded by 592010.4.peg.862.